One subsystem of 2702.149 (emmamglass/bacterialvaginosis_interactions), a genome-scale metabolic model of Gardnerella vaginalis: 4 reactions and 3 genes.
The model file names no subsystems; reactions are grouped by the subsystem or pathway that their identifiers have in BiGG, VMH, KEGG or MetaCyc, so a group may be only a fragment of its pathway.
The model names genes by KEGG entries, such as gvh:HMPREF9231_1208. These are probably homologs, not this organism's own genes.

reaction | equation | compartment | EC | gene rule | PMID
ATP:riboflavin 5'-phosphotransferase | Riboflavin + ATP ⇌ FMN + ADP | cytosol | 2.7.1.26 | gvh:HMPREF9231_1208 or sbr:SY1_23010 | -
ATP:FMN adenylyltransferase | ATP + FMN → FAD + PPi | cytosol | 2.7.7.2 | gvh:HMPREF9231_1208 or sbr:SY1_23010 | -
5-amino-6-(5-phosphoribitylamino)uracil phosphatase | 5-Amino-6--5-phosphoribitylaminouracil + H2O → 4--1-D-Ribitylamino-5-aminouracil + Phosphate | cytosol | 3.1.3.-, 3.1.3.104 | clt:CM240_0372 | -
FAD nucleotidohydrolase | FAD + H2O → FMN + AMP + 2 H+ | cytosol | 3.6.1.18, 3.6.1.9 | - | -

Subsystem: Riboflavin metabolism